AGORA2 Bifidobacterium dentium JCVIHMP022: Vitamin B6 metabolism
Organism: Bifidobacterium dentium JCVIHMP022
7 reactions and 13 genes.

- 4-Phospho-D-erythronate + Nicotinamide adenine dinucleotide ⇌ proton + Nicotinamide adenine dinucleotide - reduced + 2-Oxo-3-hydroxy-4-phosphobutanoate in the cytosol. Erythronate 4-phosphate (4per) dehydrogenase (EC 1.1.1.290), encoded by 553191.3.1721_4.peg or 553191.3.2237_4.peg or 553191.3.273_4.peg. MetaNetX MNXR4160.
- L-glutamate + 2-Oxo-3-hydroxy-4-phosphobutanoate ⇌ 2-Oxoglutarate + O-Phospho-4-hydroxy-L-threonine in the cytosol. O-Phospho-4-hydroxy-L-threonine:2-oxoglutarate aminotransferase (EC 2.6.1.52), encoded by 553191.3.1980.peg. MetaNetX MNXR32039.
- Water + O-Phospho-4-hydroxy-L-threonine → 4-Hydroxy-L-threonine + hydrogenphosphate in the cytosol. 4-Hydroxy-L-threonine synthase (EC 4.2.3.1), encoded by WP_003841638.1 or HMPREF9003_RS00940. MetaNetX MNXR239.
- Glyceraldehyde 3-phosphate + L-glutamine + D-ribulose 5-phosphate(2-) → L-glutamate + 3 Water + proton + hydrogenphosphate + Pyridoxal 5-phosphate in the cytosol. Pyridoxine biosynthesis glutamine amidotransferase (EC 2.4.2.-), encoded by HMPREF9003_RS08695 or HMPREF9003_RS08690. MetaNetX MNXR79873.
- ATP + Pyridoxamine → ADP + proton + Pyridoxamine 5-phosphate in the cytosol. Pyridoxamine Kinase (EC 2.7.1.35), encoded by HMPREF9003_RS09820 or HMPREF9003_RS08650 or WP_003838757.1. Rhea 25107; KEGG R02493; MetaNetX MNXR103357.
- ATP + Pyridoxal → ADP + proton + Pyridoxal 5-phosphate in the cytosol. Pyridoxal Kinase (EC 2.7.1.35), encoded by 553191.3.835_11.peg or 553191.3.836_11.peg. Rhea 10227; KEGG R00174; MetaNetX MNXR103361.
- ATP + Pyridoxine → ADP + proton + Pyridoxine 5-phosphate in the cytosol. Pyridoxine Kinase (EC 2.7.1.35), encoded by HMPREF9003_RS09820 or WP_003838757.1 or HMPREF9003_RS08650. Rhea 25111; KEGG R01909; MetaNetX MNXR103362.